Carbon fixation in photosynthetic organisms in Desulfurobacterium thermolithotrophum (strain DSM 11699 / BSA)
Subsystem of Path2Models BMID000000141778, a genome-scale metabolic model of Desulfurobacterium thermolithotrophum (strain DSM 11699 / BSA). It holds 19 reactions and 23 genes.
The model assigns no subsystems; reactions are grouped by the KEGG pathway of their KEGG reaction, so a group may be only a fragment of its pathway. Arrows are two-way because the pipeline did not curate directions.

reaction | equation | compartment | EC | gene rule | PMID
D-fructose-1,6-bisphosphate D-glyceraldehyde-3-phosphate-lyase (glycerone-phosphate-forming) | D-fructofuranose 1,6-bisphosphate(4-) <-> D-glyceraldehyde 3-phosphate + glycerone phosphate | intracellular | 4.1.2.13 | Dester_0321 or MetaCyc_GHGF_325_MONOMER | -
D-glyceraldehyde-3-phosphate:NAD+ oxidoreductase (phosphorylating) | H(+) + NADH(2-) + 3-phosphonato-D-glyceroyl phosphate(4-) <-> D-glyceraldehyde 3-phosphate + NAD(+) + phosphate | intracellular | 1.2.1.12, 1.2.1.13, 1.2.1.59 | Dester_1109 or MetaCyc_GHGF_1141_MONOMER | -
D-glyceraldehyde-3-phosphate aldose-ketose-isomerase | glycerone phosphate <-> D-glyceraldehyde 3-phosphate | intracellular | 5.3.1.1 | Dester_0584 or MetaCyc_GHGF_607_MONOMER | -
Sedoheptulose-7-phosphate:D-glyceraldehyde-3-phosphate glycolaldehyde transferase | sedoheptulose 7-phosphate(2-) + D-glyceraldehyde 3-phosphate <-> D-xylulose 5-phosphate(2-) + D-ribose 5-phosphate | intracellular | 2.2.1.1 | Dester_1514 or Dester_1516 or MetaCyc_GHGF_1566_MONOMER | -
D-ribose-5-phosphate aldose-ketose-isomerase | D-ribulose 5-phosphate(2-) <-> D-ribose 5-phosphate | intracellular | 5.3.1.20, 5.3.1.6 | Dester_0411 or MetaCyc_GHGF_423_MONOMER | -
D-Ribulose-5-phosphate 3-epimerase | D-xylulose 5-phosphate(2-) <-> D-ribulose 5-phosphate(2-) | intracellular | 5.1.3.1 | Dester_0910 or MetaCyc_GHGF_937_MONOMER | -
D-Fructose 6-phosphate:D-glyceraldehyde-3-phosphate glycolaldehyde transferase | D-xylulose 5-phosphate(2-) + D-erythrose 4-phosphate(2-) <-> D-glyceraldehyde 3-phosphate + beta-D-fructofuranose 6-phosphate(2-) | intracellular | 2.2.1.1 | Dester_1514 or Dester_1516 or MetaCyc_GHGF_1566_MONOMER | -
D-glyceraldehyde-3-phosphate:NADP+ oxidoreductase (phosphorylating) | H(+) + 3-phosphonato-D-glyceroyl phosphate(4-) + NADPH <-> NADP(+) + D-glyceraldehyde 3-phosphate + phosphate | intracellular | 1.2.1.13, 1.2.1.59 | Dester_1109 | -
(S)-malate:NADP+ oxidoreductase | H(+) + oxaloacetate + NADPH <-> NADP(+) + (S)-malate | intracellular | 1.1.1.299, 1.1.1.82 | Dester_0738 or MetaCyc_GHGF_765_MONOMER | -
(S)-malate:NAD+ oxidoreductase | H(+) + NADH(2-) + oxaloacetate <-> NAD(+) + (S)-malate | intracellular | 1.1.1.299, 1.1.1.37, 1.1.1.38 | Dester_0738 | -
(S)-malate:NAD+ oxidoreductase (decarboxylating) | NAD(+) + (S)-malate <-> NADH(2-) + CO(2) + pyruvate | intracellular | 1.1.1.38, 1.1.1.39, 1.1.1.40, 4.1.1.3 | MetaCyc_GHGF_765_MONOMER | -
(S)-Malate:NADP+ oxidoreductase(oxaloacetate-decarboxylating) | CO(2) + pyruvate + NADPH <-> NADP(+) + (S)-malate | intracellular | 1.1.1.38, 1.1.1.39, 1.1.1.40, 4.1.1.3 | MetaCyc_GHGF_765_MONOMER | -
ATP:oxaloacetate carboxy-lyase (transphosphorylating;phosphoenolpyruvate-forming) | CO(2) + ADP + phosphoenolpyruvate <-> ATP + oxaloacetate | intracellular | 4.1.1.49 | - | -
L-Aspartate:2-oxoglutarate aminotransferase | oxaloacetate + L-glutamate <-> 2-oxoglutarate + L-aspartate(1-) | intracellular | 2.6.1.1 | Dester_1115 or MetaCyc_GHGF_1147_MONOMER | -
L-Alanine:2-oxoglutarate aminotransferase | pyruvate + L-glutamate <-> 2-oxoglutarate + L-alanine zwitterion | intracellular | 2.6.1.2 | Dester_1115 | -
ATP:pyruvate,phosphate phosphotransferase | pyruvate + ATP + phosphate <-> H(+) + diphosphate(3-) + AMP + phosphoenolpyruvate | intracellular | 2.7.9.1 | Dester_1384 or MetaCyc_GHGF_1422_MONOMER | -
D-Fructose-1,6-bisphosphate 1-phosphohydrolase | H2O + D-fructofuranose 1,6-bisphosphate(4-) <-> beta-D-fructofuranose 6-phosphate(2-) + phosphate | intracellular | 3.1.3.11 | Dester_1011 or MetaCyc_GHGF_1039_MONOMER | -
Sedoheptulose 1,7-bisphosphate D-glyceraldehyde-3-phosphate-lyase | D-erythrose 4-phosphate(2-) + glycerone phosphate <-> sedoheptulose 1,7-bisphosphate(4-) | intracellular | 4.1.2.-, 4.1.2.13 | Dester_0321 | -
ATP:3-phospho-D-glycerate 1-phosphotransferase | 3-phosphonato-D-glyceroyl phosphate(4-) + ADP <-> 3-phospho-D-glycerate + ATP | intracellular | 2.7.2.3 | Dester_0123 or MetaCyc_GHGF_123_MONOMER | -

Genes: Dester_0321, MetaCyc_GHGF_325_MONOMER, Dester_1109, MetaCyc_GHGF_1141_MONOMER, Dester_0584, MetaCyc_GHGF_607_MONOMER, Dester_1011, MetaCyc_GHGF_1039_MONOMER, Dester_0123, MetaCyc_GHGF_123_MONOMER, Dester_0738, Dester_1514, Dester_1516, MetaCyc_GHGF_1566_MONOMER, Dester_0411, MetaCyc_GHGF_423_MONOMER, Dester_0910, MetaCyc_GHGF_937_MONOMER, Dester_1115, MetaCyc_GHGF_1147_MONOMER, Dester_1384, MetaCyc_GHGF_1422_MONOMER, MetaCyc_GHGF_765_MONOMER